One subsystem of AGORA2 Escherichia coli B093, a genome-scale metabolic model of Escherichia coli B093, version 2.01: 4 reactions and 16 genes.

reaction | equation | compartment | EC | gene rule | PMID
Retinol Dehydrogenase (All-Trans) | NAD+ + All-trans-Retinol ⇌ H+ + NADH + All-trans-Retinal | cytosol | 1.1.1.1, 1.1.1.105 | WP_001361601.1 or WP_000864948.1 or ESNG_RS17970 or ESNG_RS04965 or ESNG_RS11665 or WP_001058802.1 or WP_000646083.1 or ESNG_RS02775 or ESNG_RS03060 or ESNG_RS00885 or WP_000108050.1 or WP_000108052.1 or ESNG_RS08545 | -
Retinol Isomerase (11-Cis) | All-trans-Retinol ⇌ 11-cis-retinol | cytosol | 5.2.1.7 | WP_001216325.1 | -
Long-Chain-Alcohol O-Fatty-Acyltransferase | Palmitoyl-CoA (n-C16:0CoA) + 11-cis-retinol ⇌ 11-Cis-Retinyl-Palmitate + CoA | cytosol | 2.3.1.75, 2.3.1.76, 2.3.1.135 | WP_000583006.1 or ESNG_RS12465 | -
Acyl-CoA:retinol O-acyltransferase | Acyl coenzyme A + All-trans-Retinol ⇌ Retinyl Ester + CoA + H+ | cytosol | - | ESNG_RS12465 or WP_000583006.1 | -

Subsystem: Vitamin A metabolism